One subsystem of AGORA2 Blautia torques ERR2230104, a genome-scale metabolic model of Blautia torques ERR2230104, version 2.01: 3 reactions and 2 genes.

reaction | equation | compartment | EC | gene rule | PMID
Guanine Phosphoribosyltransferase | Guanine + 5-Phospho-alpha-D-ribose 1-diphosphate -> GMP + Diphosphate | cytosol | 2.4.2.22, 2.4.2.7, 2.4.2.8 | ERR2230104.contigs.RAST.CDS.1794 | -
Hypoxanthine Phosphoribosyltransferase (Hypoxanthine) | Hypoxanthine + 5-Phospho-alpha-D-ribose 1-diphosphate -> IMP + Diphosphate | cytosol | 2.4.2.8 | ERR2230104.contigs.RAST.CDS.1794 | -
uracil phosphoribosyltransferase | 5-Phospho-alpha-D-ribose 1-diphosphate + uracil -> Diphosphate + UMP | cytosol | 2.4.2.9 | ERR2230104.contigs.RAST.CDS.268 and unknown gene | -

Genes: ERR2230104.contigs.RAST.CDS.1794, ERR2230104.contigs.RAST.CDS.268

Subsystem: Nucleotide salvage pathway